Cardiolipin Biosynthesis CL(a-13:0/a-17:0/a-21:0/a-13:0)[rac] (SMP0418759)

Organism: Mus musculus
Category: Metabolite Pathway / Metabolic

Summary
Cardiolipin (CL) is an important component of the inner mitochondrial membrane where it constitutes about 20% of the total lipid composition. It is essential for the optimal function of numerous enzymes that are involved in mitochondrial energy metabolism (Wikipedia). Cardiolipin biosynthesis occurs mainly in the mitochondria, but there also exists an alternative synthesis route for CDP-diacylglycerol that takes place in the endoplasmic reticulum. This second route may supplement this pathway. All membrane-localized enzymes are coloured dark green in the image. First, dihydroxyacetone phosphate (or glycerone phosphate) from glycolysis is used by the cytosolic enzyme glycerol-3-phosphate dehydrogenase [NAD(+)] to synthesize sn-glycerol 3-phosphate. Second, the mitochondrial outer membrane enzyme glycerol-3-phosphate acyltransferase esterifies an acyl-group to the sn-1 position of sn-glycerol 3-phosphate to form 1-acyl-sn-glycerol 3-phosphate (lysophosphatidic acid or LPA). Third, the enzyme 1-acyl-sn-glycerol-3-phosphate acyltransferase converts LPA into phosphatidic acid (PA or 1,2-diacyl-sn-glycerol 3-phosphate) by esterifying an acyl-group to the sn-2 position of the glycerol backbone. PA is then transferred to the inner mitochondrial membrane to continue cardiolipin synthesis. Fourth, magnesium-dependent phosphatidate cytidylyltransferase catalyzes the conversion of PA into CDP-diacylglycerol. Fifth, CDP-diacylglycerol--glycerol-3-phosphate 3-phosphatidyltransferase synthesizes phosphatidylglycerophosphate (PGP). Sixth, phosphatidylglycerophosphatase and protein-tyrosine phosphatase dephosphorylates PGP to form phosphatidylglycerol (PG). Last, cardiolipin synthase catalyzes the synthesis of cardiolipin by transferring a phosphatidyl group from a second CDP-diacylglycerol to PG. It requires a divalent metal cation cofactor.

Reactions among these elements
1. Dihydroxyacetone phosphate + NADH => Glycerol 3-phosphate + NAD; enzyme: Glycerol-3-phosphate dehydrogenase [NAD(+)], cytoplasmic (Gpd1)
2. Anteisotridecanoyl-CoA + Glycerol 3-phosphate => Coenzyme A + LysoPA(a-13:0/0:0); enzyme: Glycerol-3-phosphate acyltransferase
3. LysoPA(a-13:0/0:0) + Anteisoheptadecanoyl-CoA => PA(a-13:0/a-17:0) + Coenzyme A; enzyme: 1-Acyl-sn-glycerol-3-phosphate acyltransferase epsilon
4. Cytidine triphosphate + PA(a-13:0/a-17:0) => Pyrophosphate + CDP-DG(a-13:0/a-17:0); enzyme: Phosphatidate cytidylyltransferase 2
5. CDP-DG(a-13:0/a-17:0) + Glycerol 3-phosphate => PGP(a-13:0/a-17:0) + Cytidine monophosphate; enzyme: CDP-diacylglycerol--glycerol-3-phosphate 3-phosphatidyltransferase, mitochondrial

Proteins
Glycerol-3-phosphate dehydrogenase [NAD(+)], cytoplasmic (Gpd1, P13707); Glycerol-3-phosphate dehydrogenase [NAD(+)], cytoplasmic (Gpd1, Q5DTS5); 1-Acyl-sn-glycerol-3-phosphate acyltransferase epsilon (Agpat5, Q9D1E8); 1-acyl-sn-glycerol-3-phosphate acyltransferase epsilon (Agpat5, Q8CGN6); Phosphatidate cytidylyltransferase 2 (Cds2, Q99L43); Phosphatidate cytidylyltransferase 2 (Cds2, Q6NSU1); CDP-diacylglycerol--glycerol-3-phosphate 3-phosphatidyltransferase, mitochondrial (Pgs1, Q8BHF7); CDP-diacylglycerol--glycerol-3-phosphate 3-phosphatidyltransferase, mitochondrial (Pgs1, Q8R4R7); Phosphatidylglycerophosphatase and protein-tyrosine phosphatase 1 (Ptpmt1, Q66GT5); Phosphatidylglycerophosphatase and protein-tyrosine phosphatase 1 (Ptpmt1, Q9D622); Glycerol-3-phosphate acyltransferase; Cardiolipin synthase

Genes in the diagram
Gpam, Crls1

Metabolites
Anteisoheptadecanoyl-CoA; Anteisotridecanoyl-CoA; CDP-DG(a-13:0/a-17:0); CDP-DG(a-21:0/a-13:0); Coenzyme A; Cytidine monophosphate; Cytidine triphosphate; Dihydroxyacetone phosphate; Glycerol 3-phosphate; Hydrogen Ion; LysoPA(a-13:0/0:0); NAD; NADH; PA(a-13:0/a-17:0); PG(16:0/16:0); PGP(a-13:0/a-17:0); Phosphate; Pyrophosphate; Water

References
PMID 3027100, PMID 3755721, PMID 3015943, PMID 1721057, PMID 16682971, PMID 16141072